One subsystem of Gut microbiome atlas model msp_0499, a genome-scale metabolic model of [Clostridium] sp. CAG:590 (metagenomic species pangenome msp_0499): 10 reactions.
The model file names no subsystems; reactions are grouped by the subsystem or pathway that their identifiers have in BiGG, VMH, KEGG or MetaCyc, so a group may be only a fragment of its pathway.

reaction | equation | compartment | EC | gene rule | PMID
ATP:4-amino-5-hydroxymethyl-2-methylpyrimidine 5-phosphotransferase | ATP + Toxopyrimidine -> ADP + 4-Amino-5-phosphomethyl-2-methylpyrimidine | cytosol | 2.7.1.49 | - | -
ATP:4-amino-2-methyl-5-phosphomethylpyrimidine phosphotransferase | ATP + 4-Amino-5-phosphomethyl-2-methylpyrimidine <-> ADP + 4-Amino-2-methyl-5-diphosphomethylpyrimidine | cytosol | 2.7.4.7 | - | -
2-Methyl-4-amino-5-hydroxymethylpyrimidine-diphosphate:4-methyl-5- | H+ + 4-Methyl-5--2-phosphoethyl-thiazole + 4-Amino-2-methyl-5-diphosphomethylpyrimidine <-> PPi + Thiamine phosphate | cytosol | 2.5.1.3 | - | -
thiamin phosphatase, extracellular | H2O + Thiamine phosphate -> Phosphate + H+ + Thiamin | cytosol | 3.1.3.-, 3.1.3.2 | - | -
ATP:thiamin pyrophosphotransferase | ATP + Thiamin -> AMP + TPP | cytosol | 2.7.6.2 | - | -
Thiamin diphosphate phosphohydrolase | H2O + TPP -> Phosphate + H+ + Thiamine phosphate | cytosol | 3.6.1.15 | - | -
ATP:thiamin pyrophosphotransferase | ATP + TPP <-> ADP + Thiamin triphosphate | cytosol | 2.7.4.15, 2.7.6.2 | - | -
ATP:4-methyl-5-(2-hydroxyethyl)-thiazole 2-phosphotransferase | ATP + 4-Methyl-5--2-hydroxyethyl-thiazole -> ADP + 4-Methyl-5--2-phosphoethyl-thiazole | cytosol | 2.7.1.50 | - | -
1-Deoxy-D-xylulose-5-phosphate pyruvate-lyase (carboxylating) | Pyruvate + H+ + Glyceraldehyde3-phosphate -> CO2 + 1-deoxy-D-xylulose5-phosphate | cytosol | 2.2.1.7 | - | -
L-cysteine:[ThiI] sulfurtransferase | L-Cysteine + C15811 <-> L-Alanine + C15812 | cytosol | 2.8.1.7 | - | -

Subsystem: Thiamine metabolism